One subsystem of Prevotella_corporis_DSM_18810 (opencobra/cobratoolbox), a genome-scale metabolic model of Prevotella corporis DSM 18810 = JCM 8529: 56 reactions and 27 genes.

1. 2,3-Cyclic UMP 3-nucleotidohydrolase
   2,3-cyclic UMP(1-) + H2O → 3-UMP(2-) + H+  (cytosol)
   Genes: g.207237.CDS.1556

2. 2,3-Cyclic CMP 3-nucleotidohydrolase
   2,3-Cyclic CMP + H2O → 3-cmp + H+  (cytosol)
   Genes: g.207237.CDS.1556

3. 2,3-Cyclic AMP 3-nucleotidohydrolase
   2,3-Cyclic AMP + H2O → 3-AMP(2-) + H+  (cytosol)
   Genes: g.207237.CDS.1556

4. 2,3-Cyclic GMP 3-nucleotidohydrolase
   2,3-Cyclic GMP + H2O → 3-GMP + H+  (cytosol)
   Genes: g.207237.CDS.1556

5. deoxycytidine kinase
   ATP + Deoxycytidine ⇌ ADP + dCMP + H+  (cytosol)

6. Cytidylate Kinase (dCMP), EC 2.7.4.13, 2.7.4.14, 2.7.4.25
   ATP + dCMP ⇌ ADP + dCDP  (cytosol)
   Genes: g.207237.CDS.483 or g.207237.CDS.518

7. Nucleoside-Diphosphate Kinase (ATP:dCDP), EC 2.7.4.6
   ATP + dCDP ⇌ ADP + dCTP  (cytosol)

8. Adenylate Kinase, EC 2.7.4.3
   AMP + ATP ⇌ 2 ADP  (cytosol)
   Genes: g.207237.CDS.1569

9. ADPribose Diphosphatase, EC 3.6.1.13
   ADPribose + H2O → AMP + 2 H+ + alpha-D-Ribose 5-phosphate  (cytosol)
   Genes: g.207237.CDS.1357

10. Adenylosuccinate Synthase, EC 6.3.4.4
   L-aspartate(1-) + GTP + IMP → N6-(1,2-Dicarboxyethyl)-AMP + GDP + 2 H+ + phosphate  (cytosol)
   Genes: g.207237.CDS.1772

11. 3, 5-Bisphosphate Nucleotidase, EC 3.1.3.7, 3.1.3.97
   H2O + adenosine 3,5-bismonophosphate(4-) → AMP + phosphate  (cytosol)
   Genes: unknown gene

12. ATPcytidine 5-Phosphotransferase, EC 2.7.1.213, 2.7.1.48
   ATP + Cytidine → ADP + CMP + H+  (cytosol)
   Genes: g.207237.CDS.530 or g.207237.CDS.1034

13. cytidine kinase (GTP), EC 2.7.1.213, 2.7.1.48
   Cytidine + GTP → CMP + GDP + H+  (cytosol)
   Genes: g.207237.CDS.530 or g.207237.CDS.1034

14. Cytidylate Kinase (CMP), EC 2.7.4.14, 2.7.4.25
   ATP + CMP ⇌ ADP + CDP  (cytosol)
   Genes: g.207237.CDS.518 or g.207237.CDS.483

15. Nucleoside-Diphosphate Kinase (ATP:CDP), EC 2.7.4.6
   ATP + CDP ⇌ ADP + CTP  (cytosol)

16. ribonucleoside-triphosphate reductase (CTP), EC 1.17.4.2
   CTP + Reduced thioredoxin → dCTP + H2O + Oxidized thioredoxin  (cytosol)
   Genes: g.207237.CDS.983

17. Deoxyuridine Kinase (ATP:Deoxyuridine), EC 2.7.1.145, 2.7.1.21
   ATP + Deoxyuridine → ADP + dUMP + H+  (cytosol)
   Genes: g.207237.CDS.2320

18. Thymidylate Synthase, EC 2.1.1.45
   dUMP + 5,10-Methylenetetrahydrofolate → 7,8-Dihydrofolate + dTMP  (cytosol)
   Genes: g.207237.CDS.512

19. DTMP Kinase, EC 2.7.4.12, 2.7.4.13, 2.7.4.9
   ATP + dTMP → ADP + dTDP  (cytosol)
   Genes: unknown gene

20. Nucleoside-Diphosphate Kinase (ATP:dTDP), EC 2.7.4.6
   ATP + dTDP ⇌ ADP + dTTP  (cytosol)

21. Nucleoside triphosphate pyrophosphorylase (dttp), EC 3.6.1.19, 3.6.1.9
   dTTP + H2O → dTMP + H+ + Diphosphate  (cytosol)

22. ATP:dUMP Phosphotransferase
   ATP + dUMP ⇌ ADP + dUDP  (cytosol)
   Genes: g.207237.CDS.2134 or g.207237.CDS.871

23. Nucleoside-Diphosphate Kinase (ATP:dUDP), EC 2.7.4.6
   ATP + dUDP ⇌ ADP + dUTP  (cytosol)

24. Deoxyuridine Phosphorylase, EC 2.4.2.1, 2.4.2.2, 2.4.2.3
   Deoxyuridine + phosphate ⇌ 2-Deoxy-D-ribose 1-phosphate + uracil  (cytosol)
   Genes: g.207237.CDS.2184 or g.207237.CDS.479

25. IMP Dehydrogenase, EC 1.1.1.205
   H2O + IMP + NAD+ → H+ + NADH + Xanthosine 5-phosphate  (cytosol)
   Genes: g.207237.CDS.363

26. GMP Synthase, EC 6.3.5.2
   ATP + L-glutamine + H2O + Xanthosine 5-phosphate → AMP + L-glutamate(1-) + GMP + 2 H+ + Diphosphate  (cytosol)
   Genes: g.207237.CDS.2428

27. Guanylate Kinase (GMP:ATP), EC 2.7.4.8
   ATP + GMP ⇌ ADP + GDP  (cytosol)
   Genes: g.207237.CDS.871 or g.207237.CDS.871

28. guanylate kinase (GMPdATP), EC 2.7.4.8
   dATP + GMP ⇌ dADP + GDP  (cytosol)
   Genes: g.207237.CDS.871

29. Nucleoside-Diphosphate Kinase (ATP:dADP), EC 2.7.4.6
   ATP + dADP ⇌ ADP + dATP  (cytosol)

30. ATP:AMP Phosphotransferase Ec:2.7.4.11
   ATP + dAMP(2-) ⇌ ADP + dADP  (cytosol)
   Genes: g.207237.CDS.1569

31. 5-Nucleotidase (GMP), EC 3.1.3.5
   GMP + H2O → Guanosine + phosphate  (cytosol)
   Genes: g.207237.CDS.1868 or g.207237.CDS.1417 or g.207237.CDS.1556

32. 5-Nucleotidase (XMP), EC 3.1.3.5
   H2O + Xanthosine 5-phosphate → phosphate + xanthosine  (cytosol)
   Genes: g.207237.CDS.1556 or g.207237.CDS.1417 or g.207237.CDS.1868

33. Purine-Nucleoside Phosphorylase (Xanthosine), EC 2.4.2.-, 2.4.2.1
   phosphate + xanthosine ⇌ alpha-D-Ribose 1-phosphate + Xanthine  (cytosol)
   Genes: g.207237.CDS.2184 or g.207237.CDS.479

34. Purine-Nucleoside Phosphorylase (Adenosine), EC 2.4.2.1
   Adenosine + phosphate ⇌ Adenine + alpha-D-Ribose 1-phosphate  (cytosol)
   Genes: g.207237.CDS.2184 or g.207237.CDS.479

35. Nucleoside-Diphosphate Kinase (ATP:GDP), EC 2.7.4.6
   ATP + GDP ⇌ ADP + GTP  (cytosol)

36. Nucleoside-Diphosphate Kinase (ATP:UDP), EC 2.7.4.6
   ATP + UDP ⇌ ADP + UTP  (cytosol)

37. CTP Synthase (NH3), EC 6.3.4.2
   ATP + Ammonium + UTP → ADP + CTP + 2 H+ + phosphate  (cytosol)
   Genes: g.207237.CDS.1032

38. UTPcytidine 5-phosphotransferase
   Cytidine + UTP → CMP + H+ + UDP  (cytosol)
   Genes: g.207237.CDS.1034 or g.207237.CDS.530

39. ribonucleoside-triphosphate reductase (UTP), EC 1.17.4.2
   Reduced thioredoxin + UTP → dUTP + H2O + Oxidized thioredoxin  (cytosol)
   Genes: g.207237.CDS.983

40. 5-Nucleotidase (AMP), EC 3.1.3.5
   AMP + H2O → Adenosine + phosphate  (cytosol)
   Genes: g.207237.CDS.1417 or g.207237.CDS.1556 or g.207237.CDS.1868

41. Adenosine Kinase, EC 2.7.1.20, 2.7.1.74
   Adenosine + ATP → ADP + AMP + H+  (cytosol)
   Genes: g.207237.CDS.1048

42. guanosine-3,5-bis(diphosphate) 3-diphosphatase, EC 3.1.7.2
   H2O + Guanosine 3,5-bis(diphosphate) → GDP + Diphosphate  (cytosol)
   Genes: g.207237.CDS.444 or g.207237.CDS.598

43. ribonucleoside-triphosphate reductase (ATP), EC 1.17.4.2
   ATP + Reduced thioredoxin → dATP + H2O + Oxidized thioredoxin  (cytosol)
   Genes: g.207237.CDS.983

44. ribonucleoside-triphosphate reductase (GTP), EC 1.17.4.2
   GTP + Reduced thioredoxin → dGTP + H2O + Oxidized thioredoxin  (cytosol)
   Genes: g.207237.CDS.983

45. Nucleoside-Diphosphate Kinase (ATP:dGDP), EC 2.7.4.6
   ATP + dGDP ⇌ ADP + dGTP  (cytosol)

46. Nucleoside triphosphate tripolyhydrolase, EC 3.1.5.1
   dGTP + H2O → Deoxyguanosine + triphosphate(5-)  (cytosol)
   Genes: g.207237.CDS.1272 or g.207237.CDS.1382

47. ATP:Deoxyguanosine 5-Phosphotransferase
   ATP + Deoxyguanosine → ADP + dGMP + H+  (cytosol)
   Genes: ((g.207237.CDS.498 or g.207237.CDS.274) and (g.207237.CDS.274 or g.207237.CDS.498)) or (g.207237.CDS.498 or g.207237.CDS.274)

48. Deoxyguanylate Kinase (dGMP:ATP), EC 2.7.4.12, 2.7.4.13, 2.7.4.8
   ATP + dGMP ⇌ ADP + dGDP  (cytosol)
   Genes: g.207237.CDS.871 or g.207237.CDS.871

49. 5-Nucleotidase (dGMP), EC 3.1.3.5, 3.1.3.89
   dGMP + H2O → Deoxyguanosine + phosphate  (cytosol)
   Genes: g.207237.CDS.1868 or g.207237.CDS.1417 or g.207237.CDS.1556

50. adenylate kinase (Inorganic triphosphate), EC 2.7.4.3
   AMP + triphosphate(5-) ⇌ ADP + Diphosphate  (cytosol)
   Genes: g.207237.CDS.1569

51. Thymidine Kinase (ATP:Thymidine), EC 2.7.1.145, 2.7.1.21
   ATP + Thymidine → ADP + dTMP + H+  (cytosol)
   Genes: g.207237.CDS.2320

52. UMP Kinase, EC 2.7.4.14, 2.7.4.22, 2.7.4.4
   ATP + UMP ⇌ ADP + UDP  (cytosol)
   Genes: g.207237.CDS.2134 or g.207237.CDS.1569 or g.207237.CDS.871

53. ITPcytidine 5-phosphotransferase
   Cytidine + ITP(3-) → CMP + H+ + IDP(3-)  (cytosol)
   Genes: g.207237.CDS.518 or g.207237.CDS.483

54. Nucleoside-Diphosphate Kinase (ATP:IDP), EC 2.7.4.6
   ATP + IDP(3-) ⇌ ADP + ITP(3-)  (cytosol)

55. Deoxyadenosine Kinase, EC 2.7.1.145, 2.7.1.74, 2.7.1.76
   ATP + 2-deoxyadenosine → ADP + dAMP(2-) + H+  (cytosol)
   Genes: (g.207237.CDS.498 or g.207237.CDS.274) and (g.207237.CDS.498 or g.207237.CDS.274)

56. 5-Nucleotidase (dAMP), EC 3.1.3.5, 3.1.3.89
   dAMP(2-) + H2O → 2-deoxyadenosine + phosphate  (cytosol)
   Genes: g.207237.CDS.1868 or g.207237.CDS.1556 or g.207237.CDS.1417

Subsystem: Nucleotide interconversion